N-GLYCAN DEGRADATION in an organism or community that the file does not name
Subsystem of reduced_model (LewisLabUCSD/iCHO3K), a genome-scale metabolic model of an organism or community that the file does not name. It holds 11 reactions and 13 genes.

reaction | equation | compartment | EC | gene rule | PMID
FUCASEly: alpha-fucosidase, lysosomal | H2O + PA6 -> L-fucose + de-Fuc form of PA6 | lysosome | - | 100752441 | -
GASNASEly: glycosylasparaginase, lysosomal | H2O + de-Fuc form of PA6 -> protein-linked asparagine residue (N-glycosylation site) + de-Fuc form of PA6 (w/o peptide linkage) | lysosome | - | 100754017 | -
ENGASEly: endo-beta-N-acetylglucosaminidase, lysosomal | H2O + de-Fuc form of PA6 (w/o peptide linkage) -> N-acetyl-D-glucosamine + de-Fuc, reducing GlcNAc removed form of PA6 (w/o peptide linkage) | lysosome | - | - | -
SIAASEly: sialidase, lysosomal | 2 H2O + de-Fuc, reducing GlcNAc removed form of PA6 (w/o peptide linkage) -> 2 N-acetylneuraminate + de-Fuc, reducing GlcNAc removed, de-Sia form of PA6 (w/o peptide linkage) | lysosome | - | 100753973 and 100767446 and 100689373 and 100772055 | -
GALASE1ly: beta-galactosidase, lysosomal | 2 H2O + de-Fuc, reducing GlcNAc removed, de-Sia form of PA6 (w/o peptide linkage) -> 2 D-Galactose + de-Fuc, reducing GlcNAc removed, de-Sia, de-Gal form of PA6 (w/o peptide linkage) | lysosome | - | (100753973 and 100767446 and 100689373 and 100772055) or (100767446 and 100772055) | -
AHEXASEly: beta-N-acetylhexosaminidase, lysosomal | 2 H2O + de-Fuc, reducing GlcNAc removed, de-Sia, de-Gal form of PA6 (w/o peptide linkage) -> 2 N-acetyl-D-glucosamine + (alpha-D-mannosyl)2-beta-D-mannosyl-N-acetylglucosamine | lysosome | - | ((100756663 or 100756951 or 100766960)) or (100750552) or (100750552 and (100756663 or 100756951 or 100766960)) | -
A_MANASEly: alpha-mannosidase, lysosomal | 2 H2O + (alpha-D-mannosyl)2-beta-D-mannosyl-N-acetylglucosamine -> beta-1,4-mannose-N-acetylglucosamine + 2 D-Mannose | lysosome | - | 100766505 | -
B_MANNASEly: beta-mannosidase, lysosomal | H2O + beta-1,4-mannose-N-acetylglucosamine -> N-acetyl-D-glucosamine + D-Mannose | lysosome | - | (103158768) or (103159932) | -
GASNASE2ly: glycosylasparaginase, lysosomal | H2O + N-Acetyl-beta-D-glucosaminyl-1,2-alpha-D-mannosyl-1,3-(N-acetyl-beta-D-glucosaminyl-1,2-alpha-D-mannosyl-1,6)-(N-acetyl-beta-D-glucosaminyl-1,4)-beta-D-mannosyl-1,4-N-acetyl-beta-D-glucosaminyl-R -> n2m2nmasn (w/o peptide linkage) + protein-linked asparagine residue (N-glycosylation site) | lysosome | - | 100754017 | -
ENGASE2ly: endo-beta-N-acetylglucosaminidase, lysosomal | H2O + n2m2nmasn (w/o peptide linkage) -> N-acetyl-D-glucosamine + reducing GlcNAc removed form of n2m2nmasn (w/o peptide) | lysosome | - | - | -
AHEXASE2ly: beta-N-acetylhexosaminidase, lysosomal | 3 H2O + reducing GlcNAc removed form of n2m2nmasn (w/o peptide) -> 3 N-acetyl-D-glucosamine + (alpha-D-mannosyl)2-beta-D-mannosyl-N-acetylglucosamine | lysosome | - | ((100756663 or 100756951 or 100766960)) or (100750552) or (100750552 and (100756663 or 100756951 or 100766960)) | -

Genes: 100756663, 100756951, 100766960, 100750552, 103158768, 103159932, 100766505, 100752441, 100753973, 100767446, 100689373, 100772055, 100754017